glyphosate degradation III in an organism or community that the file does not name
Subsystem of GCA_014131695.1 (dienerlab/2026_strain_course), a genome-scale metabolic model of an organism or community that the file does not name. It holds 6 reactions and 3 genes.

- H2O + PPi => 2 Phosphate + H+ in the cytosol. diphosphate phosphohydrolase (EC 3.6.1.1), encoded by CP036346_1_2646.
- H2O + Triphosphate => PPi + Phosphate + H+ in the cytosol. Triphosphate phosphohydrolase (EC 3.6.1.1), encoded by CP036346_1_2646.
- PRPP + Adenine => PPi + H+ + AMP in the cytosol. AMP:diphosphate phospho-D-ribosyltransferase (EC 2.4.2.8), encoded by CP036346_1_1416 or CP036346_1_310.
- PRPP + Guanine => PPi + H+ + GMP in the cytosol. GMP:diphosphate 5-phospho-alpha-D-ribosyltransferase (EC 2.4.2.8), encoded by CP036346_1_1416 or CP036346_1_310.
- PRPP + 5-Amino-4-imidazolecarboxyamide => PPi + H+ + AICAR in the cytosol. 1-(5'-Phosphoribosyl)-5-amino-4-imidazolecarboxamide:pyrophosphate phosphoribosyltransferase (EC 2.4.2.7), encoded by CP036346_1_1416.
- PPi + H+ + AICAR <=> PRPP + C04051 in the cytosol. adenine phosphoribosyltransferase (EC 2.4.2.7), encoded by CP036346_1_1416.

Genes: CP036346_1_2646, CP036346_1_1416, CP036346_1_310